The Consensus Genome-Scale Metabolic Model of Yeast (hongzhonglu/digital_cell_course): Inositol phosphate metabolism (part 1 of 2)
Organism: Saccharomyces cerevisiae S288C
152 reactions and 15 genes.

1. 4PP-IP5 depyrophosphorylation to IP6 (r_0073), EC 2.7.4.21, 2.7.4.24, 3.6.1.52, 3.6.1.60
   4-diphospho-1D-myo-inositol pentakisphosphate + H2O => H+ + myo-inositol hexakisphosphate + phosphate  (cytoplasm)
   Genes: VIP1 or DDP1
   Evidence: PMID 17412958
   Note: model.S(601,56) curated (PR #222) | rxnDirection curated (PR #227)

2. 5-diphosphoinositol-1,2,3,4,6-pentakisphosphate diphosphohydrolase (r_0082), EC 3.6.1.52, 3.6.1.60
   5-diphospho-1D-myo-inositol pentakisphosphate + H2O => H+ + myo-inositol hexakisphosphate + phosphate  (cytoplasm)
   Genes: DDP1
   Evidence: PMID 10419486
   Note: model.S(601,65) curated (PR #222)

3. 5PP-IP5 pyrophosphorylation to 4,5-PP2-IP4 (r_0088), EC 2.7.4.21, 2.7.4.24
   5-diphospho-1D-myo-inositol pentakisphosphate + 2 H+ + phosphate <=> 4,5-bis(diphospho)-1D-myo-inositol tetrakisphosphate + H2O  (cytoplasm)
   Genes: VIP1
   Evidence: PMID 17412958

4. 5PP-IP5 pyrophosphorylation to 5,6-PP2-IP4 (r_0089), EC 2.7.4.21, 2.7.4.24
   5-diphospho-1D-myo-inositol pentakisphosphate + 2 H+ + phosphate <=> 5,6-bis(diphospho)-1D-myo-inositol tetrakisphosphate + H2O  (cytoplasm)
   Genes: VIP1
   Evidence: PMID 17412958

5. diphosphoinositol-1,3,4,6-tetrakisphosphate diphosphohydrolase (r_0357), EC 3.6.1.52, 3.6.1.60
   5,6-bis(diphospho)-1D-myo-inositol tetrakisphosphate + 3 H2O => 3 H+ + myo-inositol 1,3,4,5,6-pentakisphosphate + 3 phosphate  (cytoplasm)
   Genes: DDP1
   Evidence: PMID 10419486
   Note: model.S(601,314) curated (PR #222)

6. 6PP-IP5 depyrophosphorylation to IP6 (r_0092), EC 2.7.4.21, 2.7.4.24, 3.6.1.52, 3.6.1.60
   6-diphospho-1D-myo-inositol pentakisphosphate + H2O => H+ + myo-inositol hexakisphosphate + phosphate  (cytoplasm)
   Genes: VIP1 or DDP1
   Evidence: PMID 17412958
   Note: model.S(601,75) curated (PR #222) | rxnDirection curated (PR #227)

7. myo-inositol-1-phosphate synthase (r_0758), EC 5.5.1.4
   D-glucose 6-phosphate => 1D-myo-inositol 1-phosphate  (cytoplasm)
   Genes: INO1

8. myo-inositol 1-phosphatase (r_0757), EC 3.1.3.25
   1D-myo-inositol 1-phosphate + H2O => myo-inositol + phosphate  (cytoplasm)
   Genes: INM2 or INM1
   Evidence: PMID 10844654

9. PI synthase (1-16:0, 2-16:1), ER membrane (r_2454), EC 2.7.8.11
   CDP-diacylglycerol (1-16:0, 2-16:1) + myo-inositol => 2 H+ + CMP + 1-phosphatidyl-1D-myo-inositol (1-16:0, 2-16:1)  (endoplasmic reticulum membrane)
   Genes: PIS1
   Evidence: PMID 22345606
   Note: model.S(1281,1146) curated (PR #222)

10. PI synthase (1-16:1, 2-16:1), ER membrane (r_2455), EC 2.7.8.11
   CDP-diacylglycerol (1-16:1, 2-16:1) + myo-inositol => 2 H+ + CMP + 1-phosphatidyl-1D-myo-inositol (1-16:1, 2-16:1)  (endoplasmic reticulum membrane)
   Genes: PIS1
   Evidence: PMID 22345606
   Note: model.S(1281,1147) curated (PR #222)

11. PI synthase (1-18:0, 2-16:1), ER membrane (r_2456), EC 2.7.8.11
   CDP-diacylglycerol (1-18:0, 2-16:1) + myo-inositol => 2 H+ + CMP + 1-phosphatidyl-1D-myo-inositol (1-18:0, 2-16:1)  (endoplasmic reticulum membrane)
   Genes: PIS1
   Evidence: PMID 22345606
   Note: model.S(1281,1148) curated (PR #222)

12. PI synthase (1-18:1, 2-16:1), ER membrane (r_2457), EC 2.7.8.11
   CDP-diacylglycerol (1-18:1, 2-16:1) + myo-inositol => 2 H+ + CMP + 1-phosphatidyl-1D-myo-inositol (1-18:1, 2-16:1)  (endoplasmic reticulum membrane)
   Genes: PIS1
   Evidence: PMID 22345606
   Note: model.S(1281,1149) curated (PR #222)

13. PI synthase (1-16:0, 2-18:1), ER membrane (r_2458), EC 2.7.8.11
   CDP-diacylglycerol (1-16:0, 2-18:1) + myo-inositol => 2 H+ + CMP + 1-phosphatidyl-1D-myo-inositol (1-16:0, 2-18:1)  (endoplasmic reticulum membrane)
   Genes: PIS1
   Evidence: PMID 22345606
   Note: model.S(1281,1150) curated (PR #222)

14. PI synthase (1-16:1, 2-18:1), ER membrane (r_2459), EC 2.7.8.11
   CDP-diacylglycerol (1-16:1, 2-18:1) + myo-inositol => 2 H+ + CMP + 1-phosphatidyl-1D-myo-inositol (1-16:1, 2-18:1)  (endoplasmic reticulum membrane)
   Genes: PIS1
   Evidence: PMID 22345606
   Note: model.S(1281,1151) curated (PR #222)

15. PI synthase (1-18:0, 2-18:1), ER membrane (r_2460), EC 2.7.8.11
   CDP-diacylglycerol (1-18:0, 2-18:1) + myo-inositol => 2 H+ + CMP + 1-phosphatidyl-1D-myo-inositol (1-18:0, 2-18:1)  (endoplasmic reticulum membrane)
   Genes: PIS1
   Evidence: PMID 22345606
   Note: model.S(1281,1152) curated (PR #222)

16. PI synthase (1-18:1, 2-18:1), ER membrane (r_2461), EC 2.7.8.11
   CDP-diacylglycerol (1-18:1, 2-18:1) + myo-inositol => 2 H+ + CMP + 1-phosphatidyl-1D-myo-inositol (1-18:1, 2-18:1)  (endoplasmic reticulum membrane)
   Genes: PIS1
   Evidence: PMID 22345606
   Note: model.S(1281,1153) curated (PR #222)

17. PI 4-P 5-kinase (1-16:0, 2-16:1), nucleus (r_2860), EC 2.7.1.68
   ATP + H+ + 1-phosphatidyl-1D-myo-inositol 4-phosphate (1-16:0, 2-16:1) => ADP + 1-phosphatidyl-1D-myo-inositol 4,5-bisphosphate (1-16:0, 2-16:1)  (nucleus)
   Genes: MSS4
   Evidence: PMID 22345606
   Note: model.S(607,1544) curated (PR #222)

18. PI 4,5-P2 phospholipase C (1-16:0, 2-16:1), nucleus (r_3090), EC 3.1.4.11
   H2O + 1-phosphatidyl-1D-myo-inositol 4,5-bisphosphate (1-16:0, 2-16:1) => 1D-myo-inositol 1,4,5-trisphosphate + 6 H+ + diglyceride (1-16:0, 2-16:1)  (nucleus)
   Genes: PLC1
   Evidence: PMID 17382260
   Note: model.S(607,1764) curated (PR #222)

19. PI 4-P 5-kinase (1-16:1, 2-16:1), nucleus (r_2861), EC 2.7.1.68
   ATP + H+ + 1-phosphatidyl-1D-myo-inositol 4-phosphate (1-16:1, 2-16:1) => ADP + 1-phosphatidyl-1D-myo-inositol 4,5-bisphosphate (1-16:1, 2-16:1)  (nucleus)
   Genes: MSS4
   Evidence: PMID 22345606
   Note: model.S(607,1545) curated (PR #222)

20. PI 4,5-P2 phospholipase C (1-16:1, 2-16:1), nucleus (r_3091), EC 3.1.4.11
   H2O + 1-phosphatidyl-1D-myo-inositol 4,5-bisphosphate (1-16:1, 2-16:1) => 1D-myo-inositol 1,4,5-trisphosphate + 6 H+ + diglyceride (1-16:1, 2-16:1)  (nucleus)
   Genes: PLC1
   Evidence: PMID 17382260
   Note: model.S(607,1765) curated (PR #222)

21. PI 4-P 5-kinase (1-18:0, 2-16:1), nucleus (r_2862), EC 2.7.1.68
   ATP + H+ + 1-phosphatidyl-1D-myo-inositol 4-phosphate (1-18:0, 2-16:1) => ADP + 1-phosphatidyl-1D-myo-inositol 4,5-bisphosphate (1-18:0, 2-16:1)  (nucleus)
   Genes: MSS4
   Evidence: PMID 22345606
   Note: model.S(607,1546) curated (PR #222)

22. PI 4,5-P2 phospholipase C (1-18:0, 2-16:1), nucleus (r_3092), EC 3.1.4.11
   H2O + 1-phosphatidyl-1D-myo-inositol 4,5-bisphosphate (1-18:0, 2-16:1) => 1D-myo-inositol 1,4,5-trisphosphate + 6 H+ + diglyceride (1-18:0, 2-16:1)  (nucleus)
   Genes: PLC1
   Evidence: PMID 17382260
   Note: model.S(607,1766) curated (PR #222)

23. PI 4-P 5-kinase (1-18:1, 2-16:1), nucleus (r_2863), EC 2.7.1.68
   ATP + H+ + 1-phosphatidyl-1D-myo-inositol 4-phosphate (1-18:1, 2-16:1) => ADP + 1-phosphatidyl-1D-myo-inositol 4,5-bisphosphate (1-18:1, 2-16:1)  (nucleus)
   Genes: MSS4
   Evidence: PMID 22345606
   Note: model.S(607,1547) curated (PR #222)

24. PI 4,5-P2 phospholipase C (1-18:1, 2-16:1), nucleus (r_3093), EC 3.1.4.11
   H2O + 1-phosphatidyl-1D-myo-inositol 4,5-bisphosphate (1-18:1, 2-16:1) => 1D-myo-inositol 1,4,5-trisphosphate + 6 H+ + diglyceride (1-18:1, 2-16:1)  (nucleus)
   Genes: PLC1
   Evidence: PMID 17382260
   Note: model.S(607,1767) curated (PR #222)

25. PI 4-P 5-kinase (1-16:0, 2-18:1), nucleus (r_2864), EC 2.7.1.68
   ATP + H+ + 1-phosphatidyl-1D-myo-inositol 4-phosphate (1-16:0, 2-18:1) => ADP + 1-phosphatidyl-1D-myo-inositol 4,5-bisphosphate (1-16:0, 2-18:1)  (nucleus)
   Genes: MSS4
   Evidence: PMID 22345606
   Note: model.S(607,1548) curated (PR #222)

26. PI 4,5-P2 phospholipase C (1-16:0, 2-18:1), nucleus (r_3094), EC 3.1.4.11
   H2O + 1-phosphatidyl-1D-myo-inositol 4,5-bisphosphate (1-16:0, 2-18:1) => 1D-myo-inositol 1,4,5-trisphosphate + 6 H+ + diglyceride (1-16:0, 2-18:1)  (nucleus)
   Genes: PLC1
   Evidence: PMID 17382260
   Note: model.S(607,1768) curated (PR #222)

27. PI 4-P 5-kinase (1-16:1, 2-18:1), nucleus (r_2865), EC 2.7.1.68
   ATP + H+ + 1-phosphatidyl-1D-myo-inositol 4-phosphate (1-16:1, 2-18:1) => ADP + 1-phosphatidyl-1D-myo-inositol 4,5-bisphosphate (1-16:1, 2-18:1)  (nucleus)
   Genes: MSS4
   Evidence: PMID 22345606
   Note: model.S(607,1549) curated (PR #222)

28. PI 4,5-P2 phospholipase C (1-16:1, 2-18:1), nucleus (r_3095), EC 3.1.4.11
   H2O + 1-phosphatidyl-1D-myo-inositol 4,5-bisphosphate (1-16:1, 2-18:1) => 1D-myo-inositol 1,4,5-trisphosphate + 6 H+ + diglyceride (1-16:1, 2-18:1)  (nucleus)
   Genes: PLC1
   Evidence: PMID 17382260
   Note: model.S(607,1769) curated (PR #222)

29. PI 4-P 5-kinase (1-18:0, 2-18:1), nucleus (r_2866), EC 2.7.1.68
   ATP + H+ + 1-phosphatidyl-1D-myo-inositol 4-phosphate (1-18:0, 2-18:1) => ADP + 1-phosphatidyl-1D-myo-inositol 4,5-bisphosphate (1-18:0, 2-18:1)  (nucleus)
   Genes: MSS4
   Evidence: PMID 22345606
   Note: model.S(607,1550) curated (PR #222)

30. PI 4,5-P2 phospholipase C (1-18:0, 2-18:1), nucleus (r_3096), EC 3.1.4.11
   H2O + 1-phosphatidyl-1D-myo-inositol 4,5-bisphosphate (1-18:0, 2-18:1) => 1D-myo-inositol 1,4,5-trisphosphate + 6 H+ + diglyceride (1-18:0, 2-18:1)  (nucleus)
   Genes: PLC1
   Evidence: PMID 17382260
   Note: model.S(607,1770) curated (PR #222)

31. PI 4-P 5-kinase (1-18:1, 2-18:1), nucleus (r_2867), EC 2.7.1.68
   ATP + H+ + 1-phosphatidyl-1D-myo-inositol 4-phosphate (1-18:1, 2-18:1) => ADP + 1-phosphatidyl-1D-myo-inositol 4,5-bisphosphate (1-18:1, 2-18:1)  (nucleus)
   Genes: MSS4
   Evidence: PMID 22345606
   Note: model.S(607,1551) curated (PR #222)

32. PI 4,5-P2 phospholipase C (1-18:1, 2-18:1), nucleus (r_3097), EC 3.1.4.11
   H2O + 1-phosphatidyl-1D-myo-inositol 4,5-bisphosphate (1-18:1, 2-18:1) => 1D-myo-inositol 1,4,5-trisphosphate + 6 H+ + diglyceride (1-18:1, 2-18:1)  (nucleus)
   Genes: PLC1
   Evidence: PMID 17382260
   Note: model.S(607,1771) curated (PR #222)

33. PI 4,5-P2 phospholipase C (1-16:0, 2-16:1), cytoplasm (r_3082), EC 3.1.4.11
   H2O + 1-phosphatidyl-1D-myo-inositol 4,5-bisphosphate (1-16:0, 2-16:1) => 6 H+ + diglyceride (1-16:0, 2-16:1) + 1D-myo-inositol 1,4,5-trisphosphate  (cytoplasm)
   Genes: PLC1
   Evidence: PMID 17382260
   Note: model.S(601,1756) curated (PR #222)

34. PI 4,5-P2 phospholipase C (1-16:1, 2-16:1), cytoplasm (r_3083), EC 3.1.4.11
   H2O + 1-phosphatidyl-1D-myo-inositol 4,5-bisphosphate (1-16:1, 2-16:1) => 6 H+ + 1D-myo-inositol 1,4,5-trisphosphate + diglyceride (1-16:1, 2-16:1)  (cytoplasm)
   Genes: PLC1
   Evidence: PMID 17382260
   Note: model.S(601,1757) curated (PR #222)

35. PI 4,5-P2 phospholipase C (1-18:0, 2-16:1), cytoplasm (r_3084), EC 3.1.4.11
   H2O + 1-phosphatidyl-1D-myo-inositol 4,5-bisphosphate (1-18:0, 2-16:1) => 6 H+ + 1D-myo-inositol 1,4,5-trisphosphate + diglyceride (1-18:0, 2-16:1)  (cytoplasm)
   Genes: PLC1
   Evidence: PMID 17382260
   Note: model.S(601,1758) curated (PR #222)

36. PI 4,5-P2 phospholipase C (1-18:1, 2-16:1), cytoplasm (r_3085), EC 3.1.4.11
   H2O + 1-phosphatidyl-1D-myo-inositol 4,5-bisphosphate (1-18:1, 2-16:1) => 6 H+ + 1D-myo-inositol 1,4,5-trisphosphate + diglyceride (1-18:1, 2-16:1)  (cytoplasm)
   Genes: PLC1
   Evidence: PMID 17382260
   Note: model.S(601,1759) curated (PR #222)

37. PI 4,5-P2 phospholipase C (1-16:0, 2-18:1), cytoplasm (r_3086), EC 3.1.4.11
   H2O + 1-phosphatidyl-1D-myo-inositol 4,5-bisphosphate (1-16:0, 2-18:1) => 6 H+ + 1D-myo-inositol 1,4,5-trisphosphate + diglyceride (1-16:0, 2-18:1)  (cytoplasm)
   Genes: PLC1
   Evidence: PMID 17382260
   Note: model.S(601,1760) curated (PR #222)

38. PI 4,5-P2 phospholipase C (1-16:1, 2-18:1), cytoplasm (r_3087), EC 3.1.4.11
   H2O + 1-phosphatidyl-1D-myo-inositol 4,5-bisphosphate (1-16:1, 2-18:1) => 6 H+ + 1D-myo-inositol 1,4,5-trisphosphate + diglyceride (1-16:1, 2-18:1)  (cytoplasm)
   Genes: PLC1
   Evidence: PMID 17382260
   Note: model.S(601,1761) curated (PR #222)

39. PI 4,5-P2 phospholipase C (1-18:0, 2-18:1), cytoplasm (r_3088), EC 3.1.4.11
   H2O + 1-phosphatidyl-1D-myo-inositol 4,5-bisphosphate (1-18:0, 2-18:1) => 6 H+ + 1D-myo-inositol 1,4,5-trisphosphate + diglyceride (1-18:0, 2-18:1)  (cytoplasm)
   Genes: PLC1
   Evidence: PMID 17382260
   Note: model.S(601,1762) curated (PR #222)

40. PI 4,5-P2 phospholipase C (1-18:1, 2-18:1), cytoplasm (r_3089), EC 3.1.4.11
   H2O + 1-phosphatidyl-1D-myo-inositol 4,5-bisphosphate (1-18:1, 2-18:1) => 6 H+ + 1D-myo-inositol 1,4,5-trisphosphate + diglyceride (1-18:1, 2-18:1)  (cytoplasm)
   Genes: PLC1
   Evidence: PMID 17382260
   Note: model.S(601,1763) curated (PR #222)

41. PI 3-P phosphatase (1-16:0, 2-16:1), ER membrane (r_3128), EC 3.1.3.-
   H2O + 1-phosphatidyl-1D-myo-inositol 3-phosphate (1-16:0, 2-16:1) => 2 H+ + phosphate + 1-phosphatidyl-1D-myo-inositol (1-16:0, 2-16:1)  (endoplasmic reticulum membrane)
   Genes: SAC1
   Evidence: PMID 22345606
   Note: model.S(1281,1802) curated (PR #222)

42. PI 3-P phosphatase (1-16:1, 2-16:1), ER membrane (r_3129), EC 3.1.3.-
   H2O + 1-phosphatidyl-1D-myo-inositol 3-phosphate (1-16:1, 2-16:1) => 2 H+ + phosphate + 1-phosphatidyl-1D-myo-inositol (1-16:1, 2-16:1)  (endoplasmic reticulum membrane)
   Genes: SAC1
   Evidence: PMID 22345606
   Note: model.S(1281,1803) curated (PR #222)

43. PI 3-P phosphatase (1-18:0, 2-16:1), ER membrane (r_3130), EC 3.1.3.-
   H2O + 1-phosphatidyl-1D-myo-inositol 3-phosphate (1-18:0, 2-16:1) => 2 H+ + phosphate + 1-phosphatidyl-1D-myo-inositol (1-18:0, 2-16:1)  (endoplasmic reticulum membrane)
   Genes: SAC1
   Evidence: PMID 22345606
   Note: model.S(1281,1804) curated (PR #222)

44. PI 3-P phosphatase (1-18:1, 2-16:1), ER membrane (r_3131), EC 3.1.3.-
   H2O + 1-phosphatidyl-1D-myo-inositol 3-phosphate (1-18:1, 2-16:1) => 2 H+ + phosphate + 1-phosphatidyl-1D-myo-inositol (1-18:1, 2-16:1)  (endoplasmic reticulum membrane)
   Genes: SAC1
   Evidence: PMID 22345606
   Note: model.S(1281,1805) curated (PR #222)

45. PI 3-P phosphatase (1-16:0, 2-18:1), ER membrane (r_3132), EC 3.1.3.-
   H2O + 1-phosphatidyl-1D-myo-inositol 3-phosphate (1-16:0, 2-18:1) => 2 H+ + phosphate + 1-phosphatidyl-1D-myo-inositol (1-16:0, 2-18:1)  (endoplasmic reticulum membrane)
   Genes: SAC1
   Evidence: PMID 22345606
   Note: model.S(1281,1806) curated (PR #222)

46. PI 3-P phosphatase (1-16:1, 2-18:1), ER membrane (r_3133), EC 3.1.3.-
   H2O + 1-phosphatidyl-1D-myo-inositol 3-phosphate (1-16:1, 2-18:1) => 2 H+ + phosphate + 1-phosphatidyl-1D-myo-inositol (1-16:1, 2-18:1)  (endoplasmic reticulum membrane)
   Genes: SAC1
   Evidence: PMID 22345606
   Note: model.S(1281,1807) curated (PR #222)

47. PI 3-P phosphatase (1-18:0, 2-18:1), ER membrane (r_3134), EC 3.1.3.-
   H2O + 1-phosphatidyl-1D-myo-inositol 3-phosphate (1-18:0, 2-18:1) => 2 H+ + phosphate + 1-phosphatidyl-1D-myo-inositol (1-18:0, 2-18:1)  (endoplasmic reticulum membrane)
   Genes: SAC1
   Evidence: PMID 22345606
   Note: model.S(1281,1808) curated (PR #222)

48. PI 3-P phosphatase (1-18:1, 2-18:1), ER membrane (r_3135), EC 3.1.3.-
   H2O + 1-phosphatidyl-1D-myo-inositol 3-phosphate (1-18:1, 2-18:1) => 2 H+ + phosphate + 1-phosphatidyl-1D-myo-inositol (1-18:1, 2-18:1)  (endoplasmic reticulum membrane)
   Genes: SAC1
   Evidence: PMID 22345606
   Note: model.S(1281,1809) curated (PR #222)

49. PI 3-P phosphatase (1-16:0, 2-16:1), Golgi membrane (r_3136), EC 3.1.3.-
   H2O + 1-phosphatidyl-1D-myo-inositol 3-phosphate (1-16:0, 2-16:1) => phosphate + 2 H+ + 1-phosphatidyl-1D-myo-inositol (1-16:0, 2-16:1)  (Golgi membrane)
   Genes: SAC1
   Evidence: PMID 22345606
   Note: model.S(1640,1810) curated (PR #222)

50. PI 3-P phosphatase (1-16:1, 2-16:1), Golgi membrane (r_3137), EC 3.1.3.-
   H2O + 1-phosphatidyl-1D-myo-inositol 3-phosphate (1-16:1, 2-16:1) => phosphate + 2 H+ + 1-phosphatidyl-1D-myo-inositol (1-16:1, 2-16:1)  (Golgi membrane)
   Genes: SAC1
   Evidence: PMID 22345606
   Note: model.S(1640,1811) curated (PR #222)

51. PI 3-P phosphatase (1-18:0, 2-16:1), Golgi membrane (r_3138), EC 3.1.3.-
   H2O + 1-phosphatidyl-1D-myo-inositol 3-phosphate (1-18:0, 2-16:1) => phosphate + 2 H+ + 1-phosphatidyl-1D-myo-inositol (1-18:0, 2-16:1)  (Golgi membrane)
   Genes: SAC1
   Evidence: PMID 22345606
   Note: model.S(1640,1812) curated (PR #222)

52. PI 3-P phosphatase (1-18:1, 2-16:1), Golgi membrane (r_3139), EC 3.1.3.-
   H2O + 1-phosphatidyl-1D-myo-inositol 3-phosphate (1-18:1, 2-16:1) => phosphate + 2 H+ + 1-phosphatidyl-1D-myo-inositol (1-18:1, 2-16:1)  (Golgi membrane)
   Genes: SAC1
   Evidence: PMID 22345606
   Note: model.S(1640,1813) curated (PR #222)

53. PI 3-P phosphatase (1-16:0, 2-18:1), Golgi membrane (r_3140), EC 3.1.3.-
   H2O + 1-phosphatidyl-1D-myo-inositol 3-phosphate (1-16:0, 2-18:1) => phosphate + 2 H+ + 1-phosphatidyl-1D-myo-inositol (1-16:0, 2-18:1)  (Golgi membrane)
   Genes: SAC1
   Evidence: PMID 22345606
   Note: model.S(1640,1814) curated (PR #222)

54. PI 3-P phosphatase (1-16:1, 2-18:1), Golgi membrane (r_3141), EC 3.1.3.-
   H2O + 1-phosphatidyl-1D-myo-inositol 3-phosphate (1-16:1, 2-18:1) => phosphate + 2 H+ + 1-phosphatidyl-1D-myo-inositol (1-16:1, 2-18:1)  (Golgi membrane)
   Genes: SAC1
   Evidence: PMID 22345606
   Note: model.S(1640,1815) curated (PR #222)

55. PI 3-P phosphatase (1-18:0, 2-18:1), Golgi membrane (r_3142), EC 3.1.3.-
   H2O + 1-phosphatidyl-1D-myo-inositol 3-phosphate (1-18:0, 2-18:1) => phosphate + 2 H+ + 1-phosphatidyl-1D-myo-inositol (1-18:0, 2-18:1)  (Golgi membrane)
   Genes: SAC1
   Evidence: PMID 22345606
   Note: model.S(1640,1816) curated (PR #222)

56. PI 3-P phosphatase (1-18:1, 2-18:1), Golgi membrane (r_3143), EC 3.1.3.-
   H2O + 1-phosphatidyl-1D-myo-inositol 3-phosphate (1-18:1, 2-18:1) => phosphate + 2 H+ + 1-phosphatidyl-1D-myo-inositol (1-18:1, 2-18:1)  (Golgi membrane)
   Genes: SAC1
   Evidence: PMID 22345606
   Note: model.S(1640,1817) curated (PR #222)

57. PI 4-P phosphatase (1-16:0, 2-16:1), ER membrane (r_3160), EC 3.1.3.-
   H2O + 1-phosphatidyl-1D-myo-inositol 4-phosphate (1-16:0, 2-16:1) => 2 H+ + phosphate + 1-phosphatidyl-1D-myo-inositol (1-16:0, 2-16:1)  (endoplasmic reticulum membrane)
   Genes: SAC1
   Evidence: PMID 22345606
   Note: model.S(1281,1834) curated (PR #222)

58. PI 4-P phosphatase (1-16:1, 2-16:1), ER membrane (r_3161), EC 3.1.3.-
   H2O + 1-phosphatidyl-1D-myo-inositol 4-phosphate (1-16:1, 2-16:1) => 2 H+ + phosphate + 1-phosphatidyl-1D-myo-inositol (1-16:1, 2-16:1)  (endoplasmic reticulum membrane)
   Genes: SAC1
   Evidence: PMID 22345606
   Note: model.S(1281,1835) curated (PR #222)

59. PI 4-P phosphatase (1-18:0, 2-16:1), ER membrane (r_3162), EC 3.1.3.-
   H2O + 1-phosphatidyl-1D-myo-inositol 4-phosphate (1-18:0, 2-16:1) => 2 H+ + phosphate + 1-phosphatidyl-1D-myo-inositol (1-18:0, 2-16:1)  (endoplasmic reticulum membrane)
   Genes: SAC1
   Evidence: PMID 22345606
   Note: model.S(1281,1836) curated (PR #222)

60. PI 4-P phosphatase (1-18:1, 2-16:1), ER membrane (r_3163), EC 3.1.3.-
   H2O + 1-phosphatidyl-1D-myo-inositol 4-phosphate (1-18:1, 2-16:1) => 2 H+ + phosphate + 1-phosphatidyl-1D-myo-inositol (1-18:1, 2-16:1)  (endoplasmic reticulum membrane)
   Genes: SAC1
   Evidence: PMID 22345606
   Note: model.S(1281,1837) curated (PR #222)

61. PI 4-P phosphatase (1-16:0, 2-18:1), ER membrane (r_3164), EC 3.1.3.-
   H2O + 1-phosphatidyl-1D-myo-inositol 4-phosphate (1-16:0, 2-18:1) => 2 H+ + phosphate + 1-phosphatidyl-1D-myo-inositol (1-16:0, 2-18:1)  (endoplasmic reticulum membrane)
   Genes: SAC1
   Evidence: PMID 22345606
   Note: model.S(1281,1838) curated (PR #222)

62. PI 4-P phosphatase (1-16:1, 2-18:1), ER membrane (r_3165), EC 3.1.3.-
   H2O + 1-phosphatidyl-1D-myo-inositol 4-phosphate (1-16:1, 2-18:1) => 2 H+ + phosphate + 1-phosphatidyl-1D-myo-inositol (1-16:1, 2-18:1)  (endoplasmic reticulum membrane)
   Genes: SAC1
   Evidence: PMID 22345606
   Note: model.S(1281,1839) curated (PR #222)

63. PI 4-P phosphatase (1-18:0, 2-18:1), ER membrane (r_3166), EC 3.1.3.-
   H2O + 1-phosphatidyl-1D-myo-inositol 4-phosphate (1-18:0, 2-18:1) => 2 H+ + phosphate + 1-phosphatidyl-1D-myo-inositol (1-18:0, 2-18:1)  (endoplasmic reticulum membrane)
   Genes: SAC1
   Evidence: PMID 22345606
   Note: model.S(1281,1840) curated (PR #222)

64. PI 4-P phosphatase (1-18:1, 2-18:1), ER membrane (r_3167), EC 3.1.3.-
   H2O + 1-phosphatidyl-1D-myo-inositol 4-phosphate (1-18:1, 2-18:1) => 2 H+ + phosphate + 1-phosphatidyl-1D-myo-inositol (1-18:1, 2-18:1)  (endoplasmic reticulum membrane)
   Genes: SAC1
   Evidence: PMID 22345606
   Note: model.S(1281,1841) curated (PR #222)

65. PI 4-P phosphatase (1-16:0, 2-16:1), Golgi membrane (r_3168), EC 3.1.3.-
   H2O + 1-phosphatidyl-1D-myo-inositol 4-phosphate (1-16:0, 2-16:1) => phosphate + 2 H+ + 1-phosphatidyl-1D-myo-inositol (1-16:0, 2-16:1)  (Golgi membrane)
   Genes: SAC1
   Evidence: PMID 22345606
   Note: model.S(1640,1842) curated (PR #222)

66. PI 4-P phosphatase (1-16:1, 2-16:1), Golgi membrane (r_3169), EC 3.1.3.-
   H2O + 1-phosphatidyl-1D-myo-inositol 4-phosphate (1-16:1, 2-16:1) => phosphate + 2 H+ + 1-phosphatidyl-1D-myo-inositol (1-16:1, 2-16:1)  (Golgi membrane)
   Genes: SAC1
   Evidence: PMID 22345606
   Note: model.S(1640,1843) curated (PR #222)

67. PI 4-P phosphatase (1-18:0, 2-16:1), Golgi membrane (r_3170), EC 3.1.3.-
   H2O + 1-phosphatidyl-1D-myo-inositol 4-phosphate (1-18:0, 2-16:1) => phosphate + 2 H+ + 1-phosphatidyl-1D-myo-inositol (1-18:0, 2-16:1)  (Golgi membrane)
   Genes: SAC1
   Evidence: PMID 22345606
   Note: model.S(1640,1844) curated (PR #222)

68. PI 4-P phosphatase (1-18:1, 2-16:1), Golgi membrane (r_3171), EC 3.1.3.-
   H2O + 1-phosphatidyl-1D-myo-inositol 4-phosphate (1-18:1, 2-16:1) => phosphate + 2 H+ + 1-phosphatidyl-1D-myo-inositol (1-18:1, 2-16:1)  (Golgi membrane)
   Genes: SAC1
   Evidence: PMID 22345606
   Note: model.S(1640,1845) curated (PR #222)

69. PI 4-P phosphatase (1-16:0, 2-18:1), Golgi membrane (r_3172), EC 3.1.3.-
   H2O + 1-phosphatidyl-1D-myo-inositol 4-phosphate (1-16:0, 2-18:1) => phosphate + 2 H+ + 1-phosphatidyl-1D-myo-inositol (1-16:0, 2-18:1)  (Golgi membrane)
   Genes: SAC1
   Evidence: PMID 22345606
   Note: model.S(1640,1846) curated (PR #222)

70. PI 4-P phosphatase (1-16:1, 2-18:1), Golgi membrane (r_3173), EC 3.1.3.-
   H2O + 1-phosphatidyl-1D-myo-inositol 4-phosphate (1-16:1, 2-18:1) => phosphate + 2 H+ + 1-phosphatidyl-1D-myo-inositol (1-16:1, 2-18:1)  (Golgi membrane)
   Genes: SAC1
   Evidence: PMID 22345606
   Note: model.S(1640,1847) curated (PR #222)

71. PI 4-P phosphatase (1-18:0, 2-18:1), Golgi membrane (r_3174), EC 3.1.3.-
   H2O + 1-phosphatidyl-1D-myo-inositol 4-phosphate (1-18:0, 2-18:1) => phosphate + 2 H+ + 1-phosphatidyl-1D-myo-inositol (1-18:0, 2-18:1)  (Golgi membrane)
   Genes: SAC1
   Evidence: PMID 22345606
   Note: model.S(1640,1848) curated (PR #222)

72. PI 4-P phosphatase (1-18:1, 2-18:1), Golgi membrane (r_3175), EC 3.1.3.-
   H2O + 1-phosphatidyl-1D-myo-inositol 4-phosphate (1-18:1, 2-18:1) => phosphate + 2 H+ + 1-phosphatidyl-1D-myo-inositol (1-18:1, 2-18:1)  (Golgi membrane)
   Genes: SAC1
   Evidence: PMID 22345606
   Note: model.S(1640,1849) curated (PR #222)

73. PI 3,5-P2 phosphatase (1-16:0, 2-16:1), cell envelope (r_3176), EC 3.1.3.-, 3.1.3.36
   H2O + 1-phosphatidyl-1D-myo-inositol 3,5-bisphosphate (1-16:0, 2-16:1) => 2 H+ + 1-phosphatidyl-1D-myo-inositol 3-phosphate (1-16:0, 2-16:1) + phosphate  (cell envelope)
   Genes: INP52 or INP53
   Evidence: PMID 22345606
   Note: model.S(600,1850) curated (PR #222)

74. PI 3-P phosphatase (1-16:0, 2-16:1), cell envelope (r_3112), EC 3.1.3.-, 3.1.3.36
   H2O + 1-phosphatidyl-1D-myo-inositol 3-phosphate (1-16:0, 2-16:1) => 2 H+ + 1-phosphatidyl-1D-myo-inositol (1-16:0, 2-16:1) + phosphate  (cell envelope)
   Genes: INP52 or INP53
   Evidence: PMID 22345606
   Note: model.S(600,1786) curated (PR #222)

75. phosphatidylinositol 4-kinase (1-16:0, 2-16:1), cell envelope (r_2820), EC 2.7.1.67
   H+ + ATP + 1-phosphatidyl-1D-myo-inositol (1-16:0, 2-16:1) => ADP + 1-phosphatidyl-1D-myo-inositol 4-phosphate (1-16:0, 2-16:1)  (cell envelope)
   Genes: LSB6 or STT4
   Evidence: PMID 22345606
   Note: model.S(600,1504) curated (PR #222)

76. PI 4-P 5-kinase (1-16:0, 2-16:1), cell envelope (r_2868), EC 2.7.1.68
   H+ + ATP + 1-phosphatidyl-1D-myo-inositol 4-phosphate (1-16:0, 2-16:1) => ADP + 1-phosphatidyl-1D-myo-inositol 4,5-bisphosphate (1-16:0, 2-16:1)  (cell envelope)
   Genes: MSS4
   Evidence: PMID 22345606
   Note: model.S(600,1552) curated (PR #222)

77. PI 4,5-P2 phosphatase (1-16:0, 2-16:1), cell envelope (r_3192), EC 3.1.3.-, 3.1.3.36
   1-phosphatidyl-1D-myo-inositol 4,5-bisphosphate (1-16:0, 2-16:1) + H2O => 2 H+ + 1-phosphatidyl-1D-myo-inositol 4-phosphate (1-16:0, 2-16:1) + phosphate  (cell envelope)
   Genes: INP51 or INP52 or INP53
   Evidence: PMID 22345606
   Note: model.S(600,1866) curated (PR #222)

78. PI 4-P phosphatase (1-16:0, 2-16:1), cell envelope (r_3144), EC 3.1.3.-, 3.1.3.36
   1-phosphatidyl-1D-myo-inositol 4-phosphate (1-16:0, 2-16:1) + H2O => 2 H+ + 1-phosphatidyl-1D-myo-inositol (1-16:0, 2-16:1) + phosphate  (cell envelope)
   Genes: INP52 or INP53
   Evidence: PMID 22345606
   Note: model.S(600,1818) curated (PR #222)

79. PI 3,5-P2 phosphatase (1-16:1, 2-16:1), cell envelope (r_3177), EC 3.1.3.-, 3.1.3.36
   H2O + 1-phosphatidyl-1D-myo-inositol 3,5-bisphosphate (1-16:1, 2-16:1) => 2 H+ + phosphate + 1-phosphatidyl-1D-myo-inositol 3-phosphate (1-16:1, 2-16:1)  (cell envelope)
   Genes: INP52 or INP53
   Evidence: PMID 22345606
   Note: model.S(600,1851) curated (PR #222)